# Purine metabolism - Pseudomonas syringae CC1557
KEGG pathway psyr00230
Organism: Pseudomonas syringae CC1557 (Prokaryotes > Bacteria > other Gammaproteobacteria > Pseudomonas)
The steps and any description are KEGG's general ones. This genome's genes are matched to them by orthology.
Class: Metabolism > Nucleotide metabolism

[De novo purine biosynthesis, PRPP + glutamine => IMP (module M00048, complete in this genome)]
1) 5-Phospho-alpha-D-ribose 1-diphosphate + L-Glutamine => 5-Phosphoribosylamine. 5-Phosphoribosylamine + Diphosphate + L-Glutamate <=> L-Glutamine + 5-Phospho-alpha-D-ribose 1-diphosphate + H2O (R01072, EC 2.4.2.14). Catalysed by amidophosphoribosyltransferase: N018_17940.
2) 5-Phosphoribosylamine => 5'-Phosphoribosylglycinamide. ATP + 5-Phosphoribosylamine + Glycine <=> ADP + Orthophosphate + 5'-Phosphoribosylglycinamide (R04144, EC 6.3.4.13). Catalysed by phosphoribosylamine---glycine ligase: N018_22835.
3) 5'-Phosphoribosylglycinamide => 5'-Phosphoribosyl-N-formylglycinamide. 10-Formyltetrahydrofolate + 5'-Phosphoribosylglycinamide <=> Tetrahydrofolate + 5'-Phosphoribosyl-N-formylglycinamide (R04325, EC 2.1.2.2). Catalysed by phosphoribosylglycinamide formyltransferase 1: purN (N018_06960). Alternatively: Formate + ATP + 5'-Phosphoribosylglycinamide <=> ADP + Orthophosphate + 5'-Phosphoribosyl-N-formylglycinamide (R06974, EC 6.3.1.21). Catalysed by phosphoribosylglycinamide formyltransferase 2: purT (N018_19305).
4) 5'-Phosphoribosyl-N-formylglycinamide => 2-(Formamido)-N1-(5'-phosphoribosyl)acetamidine. ATP + 5'-Phosphoribosyl-N-formylglycinamide + L-Glutamine + H2O <=> ADP + Orthophosphate + 2-(Formamido)-N1-(5'-phosphoribosyl)acetamidine + L-Glutamate (R04463, EC 6.3.5.3). Catalysed by phosphoribosylformylglycinamidine synthase: N018_19345.
5) 2-(Formamido)-N1-(5'-phosphoribosyl)acetamidine => Aminoimidazole ribotide. ATP + 2-(Formamido)-N1-(5'-phosphoribosyl)acetamidine <=> ADP + Orthophosphate + Aminoimidazole ribotide (R04208, EC 6.3.3.1). Catalysed by phosphoribosylformylglycinamidine cyclo-ligase: N018_06965.
6) Aminoimidazole ribotide => 5-Carboxyamino-1-(5-phospho-D-ribosyl)imidazole. ATP + Aminoimidazole ribotide + HCO3- <=> ADP + Orthophosphate + 5-Carboxyamino-1-(5-phospho-D-ribosyl)imidazole (R07404, EC 6.3.4.18). Catalysed by 5-(carboxyamino)imidazole ribonucleotide synthase: N018_25485.
7) 5-Carboxyamino-1-(5-phospho-D-ribosyl)imidazole <=> 1-(5-Phospho-D-ribosyl)-5-amino-4-imidazolecarboxylate (R07405, EC 5.4.99.18). Catalysed by 5-(carboxyamino)imidazole ribonucleotide mutase: N018_25490.
8) 1-(5-Phospho-D-ribosyl)-5-amino-4-imidazolecarboxylate <=> 1-(5'-Phosphoribosyl)-5-amino-4-(N-succinocarboxamide)-imidazole. ATP + 1-(5-Phospho-D-ribosyl)-5-amino-4-imidazolecarboxylate + L-Aspartate <=> ADP + Orthophosphate + 1-(5'-Phosphoribosyl)-5-amino-4-(N-succinocarboxamide)-imidazole (R04591, EC 6.3.2.6). Catalysed by phosphoribosylaminoimidazole-succinocarboxamide synthase: N018_18465.
9) 1-(5'-Phosphoribosyl)-5-amino-4-(N-succinocarboxamide)-imidazole <=> 1-(5'-Phosphoribosyl)-5-amino-4-imidazolecarboxamide. 1-(5'-Phosphoribosyl)-5-amino-4-(N-succinocarboxamide)-imidazole <=> Fumarate + 1-(5'-Phosphoribosyl)-5-amino-4-imidazolecarboxamide (R04559, EC 4.3.2.2). Catalysed by adenylosuccinate lyase: N018_16045.
10) 1-(5'-Phosphoribosyl)-5-amino-4-imidazolecarboxamide => 1-(5'-Phosphoribosyl)-5-formamido-4-imidazolecarboxamide. 10-Formyltetrahydrofolate + 1-(5'-Phosphoribosyl)-5-amino-4-imidazolecarboxamide <=> Tetrahydrofolate + 1-(5'-Phosphoribosyl)-5-formamido-4-imidazolecarboxamide (R04560, EC 2.1.2.3). Catalysed by phosphoribosylaminoimidazolecarboxamide formyltransferase / IMP cyclohydrolase: purH (N018_22830).
11) 1-(5'-Phosphoribosyl)-5-formamido-4-imidazolecarboxamide <=> IMP. IMP + H2O <=> 1-(5'-Phosphoribosyl)-5-formamido-4-imidazolecarboxamide (R01127, EC 3.5.4.10). Catalysed by phosphoribosylaminoimidazolecarboxamide formyltransferase / IMP cyclohydrolase: purH.

[Adenine ribonucleotide degradation, AMP => Urate (module M00958, complete in this genome)]
1) AMP => IMP. Reaction R00181. No gene is listed for this step.
2) IMP => Inosine. IMP + H2O <=> Inosine + Orthophosphate (R01126, EC 3.1.3.5, 3.1.3.-). Catalysed by 5'-nucleotidase: N018_09645; 5'/3'-nucleotidase: N018_18850; GMP/IMP 5'-nucleotidase: N018_24960.
3) From the substrate of step 1: AMP => Adenosine. AMP + H2O <=> Adenosine + Orthophosphate (R00183, EC 3.1.3.5). Catalysed by 5'-nucleotidase: N018_09645; 5'/3'-nucleotidase: N018_18850.
4) Adenosine => Inosine. Adenosine + H2O <=> Inosine + Ammonia (R01560, EC 3.5.4.4). Catalysed by purine-nucleoside/S-methyl-5'-thioadenosine phosphorylase / adenosine deaminase: N018_21985.
5) Inosine <=> Hypoxanthine. Inosine + Orthophosphate <=> Hypoxanthine + alpha-D-Ribose 1-phosphate (R01863, EC 2.4.2.1). Catalysed by purine-nucleoside/S-methyl-5'-thioadenosine phosphorylase / adenosine deaminase: N018_21985; purine/pyrimidine-nucleoside phosphorylase: N018_08530.
6) Hypoxanthine => Xanthine. Hypoxanthine + NAD+ + H2O <=> Xanthine + NADH + H+ (R01768, EC 1.17.1.4). Catalysed by xanthine dehydrogenase YagR molybdenum-binding subunit: N018_22295, N018_15360; xanthine dehydrogenase YagS FAD-binding subunit: N018_22300, N018_15365; xanthine dehydrogenase small subunit: N018_17200; xanthine dehydrogenase large subunit: N018_17205; xanthine dehydrogenase YagT iron-sulfur-binding subunit: N018_22305, N018_15370.
7) Xanthine => Urate. Xanthine + NAD+ + H2O <=> Urate + NADH + H+ (R02103, EC 1.17.1.4). Catalysed by xanthine dehydrogenase YagR molybdenum-binding subunit: N018_22295, N018_15360; xanthine dehydrogenase YagS FAD-binding subunit: N018_22300, N018_15365; xanthine dehydrogenase small subunit: N018_17200; xanthine dehydrogenase large subunit: N018_17205; xanthine dehydrogenase YagT iron-sulfur-binding subunit: N018_22305, N018_15370.

[Guanine ribonucleotide biosynthesis, IMP => GDP,GTP (module M00050, complete in this genome)]
1) IMP => Xanthosine 5'-phosphate. IMP + NAD+ + H2O <=> Xanthosine 5'-phosphate + NADH + H+ (R01130, EC 1.1.1.205). Catalysed by IMP dehydrogenase: N018_19390.
2) Xanthosine 5'-phosphate => GMP. ATP + Xanthosine 5'-phosphate + Ammonia <=> AMP + Diphosphate + GMP (R01230, EC 6.3.5.2). Catalysed by GMP synthase (glutamine-hydrolysing): guaA (N018_19385). Alternatively: ATP + Xanthosine 5'-phosphate + L-Glutamine + H2O <=> AMP + Diphosphate + GMP + L-Glutamate (R01231, EC 6.3.5.2). Catalysed by GMP synthase (glutamine-hydrolysing): guaA.
3) GMP <=> GDP. ATP + GMP <=> ADP + GDP (R00332, EC 2.7.4.8). Catalysed by guanylate kinase: N018_00560.
4) GDP <=> GTP. ATP + GDP <=> ADP + GTP (R00330, EC 2.7.4.6). Catalysed by nucleoside-diphosphate kinase: N018_19475.

[Purine degradation, xanthine => urea (module M00546, complete in this genome)]
1) Xanthine => Urate. Reaction R02103 (N018_22295, N018_15360, N018_22300, N018_15365, N018_17200, N018_17205, N018_22305, N018_15370), as in step 7 of module M00958.
2) Urate => 5-Hydroxyisourate. Urate + NADH + H+ + Oxygen <=> 5-Hydroxyisourate + NAD+ + H2O (R09514, EC 1.14.13.113). Catalysed by FAD-dependent urate hydroxylase: N018_14590.
3) 5-Hydroxyisourate => 5-Hydroxy-2-oxo-4-ureido-2,5-dihydro-1H-imidazole-5-carboxylate. 5-Hydroxyisourate + H2O <=> 5-Hydroxy-2-oxo-4-ureido-2,5-dihydro-1H-imidazole-5-carboxylate (R06601, EC 3.5.2.17). Catalysed by 5-hydroxyisourate hydrolase: N018_17225.
4) 5-Hydroxy-2-oxo-4-ureido-2,5-dihydro-1H-imidazole-5-carboxylate => (S)-Allantoin. 5-Hydroxy-2-oxo-4-ureido-2,5-dihydro-1H-imidazole-5-carboxylate <=> (S)-Allantoin + CO2 (R06604, EC 4.1.1.97). Catalysed by 2-oxo-4-hydroxy-4-carboxy-5-ureidoimidazoline decarboxylase: N018_17235.
5) (S)-Allantoin <=> Allantoate. (S)-Allantoin + H2O <=> Allantoate (R02425, EC 3.5.2.5). Catalysed by allantoinase: N018_17230.
6) Allantoate <=> Urea. Allantoate + H2O <=> (S)-Ureidoglycolate + Urea (R02422, EC 3.5.3.4). Catalysed by allantoicase: N018_17240.

[Adenine ribonucleotide biosynthesis, IMP => ADP,ATP (module M00049, complete in this genome)]
1) IMP => N6-(1,2-Dicarboxyethyl)-AMP. GTP + IMP + L-Aspartate <=> GDP + Orthophosphate + N6-(1,2-Dicarboxyethyl)-AMP (R01135, EC 6.3.4.4). Catalysed by adenylosuccinate synthase: N018_23205.
2) N6-(1,2-Dicarboxyethyl)-AMP => AMP. N6-(1,2-Dicarboxyethyl)-AMP <=> Fumarate + AMP (R01083, EC 4.3.2.2). Catalysed by adenylosuccinate lyase: N018_16045.
3) AMP <=> ADP. ATP + AMP <=> 2 ADP (R00127, EC 2.7.4.3). Catalysed by adenylate kinase: N018_19100.
4) ADP <=> ATP. ATP + NDP <=> ADP + Nucleoside triphosphate (R00331, EC 2.7.4.6). Catalysed by nucleoside-diphosphate kinase: N018_19475.

[Deoxyribonucleotide biosynthesis, ADP/GDP/CDP/UDP => dATP/dGTP/dCTP/dUTP (module M00053, complete in this genome)]
1) ADP => dADP. dADP + Thioredoxin disulfide + H2O <=> Thioredoxin + ADP (R02017, EC 1.17.4.1). Catalysed by ribonucleoside-diphosphate reductase alpha chain: N018_06820; ribonucleoside-diphosphate reductase beta chain: N018_06815.
2) dADP <=> dATP. ATP + dADP <=> ADP + dATP (R01137, EC 2.7.4.6). Catalysed by nucleoside-diphosphate kinase: N018_19475.
3) New starting compound: GDP => dGDP. dGDP + Thioredoxin disulfide + H2O <=> GDP + Thioredoxin (R02019, EC 1.17.4.1). Catalysed by ribonucleoside-diphosphate reductase alpha chain: N018_06820; ribonucleoside-diphosphate reductase beta chain: N018_06815.
4) dGDP <=> dGTP. ATP + dGDP <=> ADP + dGTP (R01857, EC 2.7.4.6). Catalysed by nucleoside-diphosphate kinase: N018_19475.
5) New starting compound: CDP => dCDP. dCDP + Thioredoxin disulfide + H2O <=> Thioredoxin + CDP (R02024, EC 1.17.4.1). Catalysed by ribonucleoside-diphosphate reductase alpha chain: N018_06820; ribonucleoside-diphosphate reductase beta chain: N018_06815.
6) dCDP => dCTP. ATP + dCDP <=> ADP + dCTP (R02326, EC 2.7.4.6). Catalysed by nucleoside-diphosphate kinase: N018_19475.
7) New starting compound: UDP => dUDP. dUDP + Thioredoxin disulfide + H2O <=> Thioredoxin + UDP (R02018, EC 1.17.4.1). Catalysed by ribonucleoside-diphosphate reductase alpha chain: N018_06820; ribonucleoside-diphosphate reductase beta chain: N018_06815.
8) dUDP => dUTP. ATP + dUDP <=> ADP + dUTP (R02331, EC 2.7.4.6). Catalysed by nucleoside-diphosphate kinase: N018_19475.

[Guanine ribonucleotide degradation, GMP => Urate (module M00959, complete in this genome)]
1) GMP => Guanosine. GMP + H2O <=> Guanosine + Orthophosphate (R01227, EC 3.1.3.5, 3.1.3.-). Catalysed by 5'-nucleotidase: N018_09645; 5'/3'-nucleotidase: N018_18850; GMP/IMP 5'-nucleotidase: N018_24960.
2) Guanosine <=> Guanine. Guanosine + Orthophosphate <=> Guanine + alpha-D-Ribose 1-phosphate (R02147, EC 2.4.2.1). Catalysed by purine-nucleoside/S-methyl-5'-thioadenosine phosphorylase / adenosine deaminase: N018_21985; purine/pyrimidine-nucleoside phosphorylase: N018_08530.
3) Guanine => Xanthine. Guanine + H2O <=> Xanthine + Ammonia (R01676, EC 3.5.4.3). Catalysed by guanine deaminase: N018_17215.
4) Xanthine => Urate. Reaction R02103 (N018_22295, N018_15360, N018_22300, N018_15365, N018_17200, N018_17205, N018_22305, N018_15370), as in step 7 of module M00958.

[Further reactions]
* D-Ribose 5-phosphate => 5-Phospho-alpha-D-ribose 1-diphosphate. ATP + D-Ribose 5-phosphate <=> AMP + 5-Phospho-alpha-D-ribose 1-diphosphate (R01049, EC 2.7.6.1). Catalysed by ribose-phosphate pyrophosphokinase: N018_20935.
* 1-(5'-Phosphoribosyl)-5-amino-4-imidazolecarboxamide <=> 5-Amino-4-imidazolecarboxyamide. 1-(5'-Phosphoribosyl)-5-amino-4-imidazolecarboxamide + Diphosphate <=> 5-Amino-4-imidazolecarboxyamide + 5-Phospho-alpha-D-ribose 1-diphosphate (R04378, EC 2.4.2.7). Catalysed by adenine phosphoribosyltransferase: N018_08395.
* AMP => Adenine. AMP + H2O <=> Adenine + D-Ribose 5-phosphate (R00182, EC 3.2.2.4). Catalysed by AMP nucleosidase: N018_22490; pyrimidine/purine-5'-nucleotide nucleosidase: N018_07990.
* Adenine => Hypoxanthine. Adenine + H2O <=> Hypoxanthine + Ammonia (R01244, EC 3.5.4.2). Catalysed by adenine deaminase: N018_03710.
* Hypoxanthine => IMP. IMP + Diphosphate <=> Hypoxanthine + 5-Phospho-alpha-D-ribose 1-diphosphate (R01132, EC 2.4.2.8). Catalysed by hypoxanthine phosphoribosyltransferase: N018_20800.
* dAMP <=> dADP. ATP + dAMP <=> ADP + dADP (R01547, EC 2.7.4.3). Catalysed by adenylate kinase: N018_19100.
* dAMP <=> Deoxyadenosine. dAMP + H2O <=> Deoxyadenosine + Orthophosphate (R02088, EC 3.1.3.5). Catalysed by 5'-nucleotidase: N018_09645; 5'/3'-nucleotidase: N018_18850.
* AMP <=> Adenine. AMP + Diphosphate <=> Adenine + 5-Phospho-alpha-D-ribose 1-diphosphate (R00190, EC 2.4.2.7). Catalysed by adenine phosphoribosyltransferase: N018_08395.
* Adenosine <=> Adenine. Adenosine + Orthophosphate <=> Adenine + alpha-D-Ribose 1-phosphate (R01561, EC 2.4.2.1). Catalysed by purine-nucleoside/S-methyl-5'-thioadenosine phosphorylase / adenosine deaminase: N018_21985; purine/pyrimidine-nucleoside phosphorylase: N018_08530.
* Xanthine => Xanthosine 5'-phosphate. Xanthosine 5'-phosphate + Diphosphate <=> Xanthine + 5-Phospho-alpha-D-ribose 1-diphosphate (R02142, EC 2.4.2.22, 2.4.2.8). Catalysed by hypoxanthine phosphoribosyltransferase: N018_20800; xanthine phosphoribosyltransferase: N018_00390.
* Xanthosine 5'-phosphate => Xanthosine. Xanthosine 5'-phosphate + H2O <=> Xanthosine + Orthophosphate (R02719, EC 3.1.3.5). Catalysed by 5'-nucleotidase: N018_09645; 5'/3'-nucleotidase: N018_18850.
* Xanthosine <=> Xanthine. Xanthosine + Orthophosphate <=> Xanthine + alpha-D-Ribose 1-phosphate (R02297, EC 2.4.2.1). Catalysed by purine/pyrimidine-nucleoside phosphorylase: N018_08530.
* (S)-Allantoin <=> (R)(-)-Allantoin (R03925, EC 5.1.99.3). Catalysed by allantoin racemase: N018_07845.
* (S)-Ureidoglycolate <=> Urea + Glyoxylate. (S)-Ureidoglycolate <=> Glyoxylate + Urea (R00776, EC 4.3.2.3). Catalysed by ureidoglycolate lyase: N018_17245.
* Urea => HCO3- + Ammonia. Urea + 2 H2O <=> HCO3- + 2 Ammonia (R13420, EC 3.5.1.5). Catalysed by urease subunit alpha: ureC (N018_22970); urease subunit beta: ureB (N018_22965); urease subunit gamma: ureA (N018_22950).
* Carbamoyl phosphate => HCO3- + Ammonia. ATP + Ammonia + HCO3- <=> ADP + Carbamoyl phosphate + H2O (R00150, EC 2.7.2.2). Catalysed by carbamate kinase: N018_14250.
* P1,P4-Bis(5'-adenosyl)tetraphosphate => ADP. P1,P4-Bis(5'-adenosyl)tetraphosphate + H2O <=> 2 ADP (R00125, EC 3.6.1.41). Catalysed by bis(5'-nucleosyl)-tetraphosphatase (symmetrical): N018_02595.
* ATP => AMP. ATP + H2O <=> AMP + Diphosphate (R00087, EC 3.6.1.9). Catalysed by nucleoside triphosphate diphosphatase: N018_06940.
* ATP => 3',5'-Cyclic AMP. ATP <=> 3',5'-Cyclic AMP + Diphosphate (R00089, EC 4.6.1.1). Catalysed by adenylate cyclase, class 1: N018_00775.
* 3',5'-Cyclic AMP => AMP. 3',5'-Cyclic AMP + H2O <=> AMP (R00191, EC 3.1.4.53). Catalysed by 3',5'-cyclic-AMP phosphodiesterase: N018_23345, N018_02350.
* Guanine => GMP. GMP + Diphosphate <=> Guanine + 5-Phospho-alpha-D-ribose 1-diphosphate (R01229, EC 2.4.2.22, 2.4.2.8). Catalysed by hypoxanthine phosphoribosyltransferase: N018_20800; xanthine phosphoribosyltransferase: N018_00390.
* dGTP => dGMP. dGTP + H2O <=> dGMP + Diphosphate (R01855, EC 3.6.1.-). Catalysed by XTP/dITP diphosphohydrolase: N018_23755.
* dGMP <=> Deoxyguanosine. dGMP + H2O <=> Deoxyguanosine + Orthophosphate (R01968, EC 3.1.3.5). Catalysed by 5'-nucleotidase: N018_09645; 5'/3'-nucleotidase: N018_18850.
* dGMP <=> dGDP. ATP + dGMP <=> ADP + dGDP (R02090, EC 2.7.4.8). Catalysed by guanylate kinase: N018_00560.
* N6-Succino-2-amino-2'-deoxyadenylate => dZMP. N6-Succino-2-amino-2'-deoxyadenylate <=> dZMP + Fumarate (R12851, EC 4.3.2.2). Catalysed by adenylosuccinate lyase: N018_16045.
* dZMP => dZDP. dZMP + ATP <=> dZDP + ADP (R12852, EC 2.7.4.8). Catalysed by guanylate kinase: N018_00560.
* dZDP => dZTP. dZDP + ATP <=> dZTP + ADP (R12853, EC 2.7.4.6). Catalysed by nucleoside-diphosphate kinase: N018_19475.
* dGTP => Deoxyguanosine. dGTP + H2O <=> Deoxyguanosine + Triphosphate (R01856, EC 3.1.5.1). Catalysed by dGTPase: N018_09900.
* GTP => GMP. GTP + H2O <=> GMP + Diphosphate (R00426, EC 3.6.1.9). Catalysed by nucleoside triphosphate diphosphatase: N018_06940.
* GTP => Guanosine 3'-diphosphate 5'-triphosphate. ATP + GTP <=> AMP + Guanosine 3'-diphosphate 5'-triphosphate (R00429, EC 2.7.6.5). Catalysed by GTP pyrophosphokinase: N018_06935; GTP diphosphokinase / guanosine-3',5'-bis(diphosphate) 3'-diphosphatase: N018_00570; GTP pyrophosphokinase: N018_24600.
* Guanosine 3'-diphosphate 5'-triphosphate <=> Guanosine 3',5'-bis(diphosphate). Guanosine 3'-diphosphate 5'-triphosphate + H2O <=> Guanosine 3',5'-bis(diphosphate) + Orthophosphate (R03409, EC 3.6.1.11, 3.6.1.40). Catalysed by exopolyphosphatase / guanosine-5'-triphosphate,3'-diphosphate pyrophosphatase: N018_24245.
* Guanosine 3',5'-bis(diphosphate) <=> GDP. Guanosine 3',5'-bis(diphosphate) + H2O <=> GDP + Diphosphate (R00336, EC 3.1.7.2). Catalysed by GTP diphosphokinase / guanosine-3',5'-bis(diphosphate) 3'-diphosphatase: N018_00570.
* GTP => 3',5'-Cyclic GMP. GTP <=> 3',5'-Cyclic GMP + Diphosphate (R00434, EC 4.6.1.1). Catalysed by adenylate cyclase, class 1: N018_00775.
* IDP <=> ITP. ATP + IDP <=> ADP + ITP (R00722, EC 2.7.4.6). Catalysed by nucleoside-diphosphate kinase: N018_19475.
* ITP => IMP. ITP + H2O <=> IMP + Diphosphate (R00720, EC 3.6.1.66). Catalysed by XTP/dITP diphosphohydrolase: N018_23755; nucleoside triphosphate diphosphatase: N018_06940.
* ADP-ribose => D-Ribose 5-phosphate. ADP-ribose + H2O <=> AMP + D-Ribose 5-phosphate (R01054, EC 3.6.1.13, 3.6.1.-). Catalysed by ADP-ribose diphosphatase: N018_23360; ADP compounds hydrolase: N018_24955.
* alpha-D-Ribose 1-phosphate <=> D-Ribose 5-phosphate (R01057, EC 5.4.2.2). Catalysed by phosphoglucomutase: N018_11960; phosphomannomutase / phosphoglucomutase: N018_00520.
* XTP => Xanthosine 5'-phosphate. XTP + H2O <=> Xanthosine 5'-phosphate + Diphosphate (R02720, EC 3.6.1.66). Catalysed by XTP/dITP diphosphohydrolase: N018_23755.
* dIDP <=> dITP. ATP + dIDP <=> ADP + dITP (R03530, EC 2.7.4.6). Catalysed by nucleoside-diphosphate kinase: N018_19475.
* dITP => 2'-Deoxyinosine 5'-phosphate. dITP + H2O <=> 2'-Deoxyinosine 5'-phosphate + Diphosphate (R03531, EC 3.6.1.66). Catalysed by XTP/dITP diphosphohydrolase: N018_23755.
* 3'-AMP => Adenosine. 3'-AMP + H2O <=> Adenosine + Orthophosphate (R01562, EC 3.1.3.6). Catalysed by 5'/3'-nucleotidase: N018_18850.
* Guanosine 3'-phosphate => Guanosine. Guanosine 3'-phosphate + H2O <=> Guanosine + Orthophosphate (R02148, EC 3.1.3.6). Catalysed by 5'/3'-nucleotidase: N018_18850.
* Sulfate => Adenylyl sulfate. ATP + Sulfate <=> Diphosphate + Adenylyl sulfate (R00529, EC 2.7.7.4). Catalysed by bifunctional enzyme CysN/CysC: N018_04580; sulfate adenylyltransferase subunit 2: N018_04575.
* Adenylyl sulfate => 3'-Phosphoadenylyl sulfate. ATP + Adenylyl sulfate <=> ADP + 3'-Phosphoadenylyl sulfate (R00509, EC 2.7.1.25). Catalysed by bifunctional enzyme CysN/CysC: N018_04580.

[Modules complete in this genome]
* De novo purine biosynthesis, PRPP + glutamine => IMP (M00048)
* Adenine ribonucleotide biosynthesis, IMP => ADP,ATP (M00049)
* Guanine ribonucleotide biosynthesis, IMP => GDP,GTP (M00050)
* Deoxyribonucleotide biosynthesis, ADP/GDP/CDP/UDP => dATP/dGTP/dCTP/dUTP (M00053)
* PRPP biosynthesis, ribose-5P => PRPP (M00005)
* Purine degradation, xanthine => urea (M00546)
* Guanine ribonucleotide degradation, GMP => Urate (M00959)
* Adenine ribonucleotide degradation, AMP => Urate (M00958)
